One subsystem of KBase model GCF_000014145.1, a genome-scale metabolic model of Cytophaga hutchinsonii ATCC 33406: 7 reactions and 7 genes.
The model file names no subsystems; reactions are grouped by the subsystem or pathway that their identifiers have in BiGG, VMH, KEGG or MetaCyc, so a group may be only a fragment of its pathway.

1. Cob(1)alamin transport via ABC system, EC 3.6.3.33
   H2O [cytosol] + ATP [cytosol] + Cbl [extracellular space] → ADP [cytosol] + Phosphate [cytosol] + H+ [cytosol] + Cbl [cytosol]
   Genes: CHU_RS06760

2. Na+/glutamate symport
   L-Glutamate [extracellular space] + Na+ [extracellular space] ⇌ L-Glutamate [cytosol] + Na+ [cytosol]
   Genes: CHU_RS01865

3. nonpolar-amino-acid-transporting ATPase, EC 3.6.3.22
   H2O [cytosol] + ATP [cytosol] + L-Leucine [extracellular space] → ADP [cytosol] + Phosphate [cytosol] + H+ [cytosol] + L-Leucine [cytosol]
   Genes: CHU_RS13960

4. D-gluconate transport via proton symport, reversible
   H+ [extracellular space] + GLCN [extracellular space] ⇌ H+ [cytosol] + GLCN [cytosol]
   Genes: CHU_RS06830

5. D-galactose transport in via proton symport
   H+ [extracellular space] + Galactose [extracellular space] ⇌ H+ [cytosol] + Galactose [cytosol]
   Genes: CHU_RS08065 and CHU_RS17505 and CHU_RS03795

6. nonpolar-amino-acid-transporting ATPase, EC 3.6.3.22
   H2O [cytosol] + ATP [cytosol] + L-Isoleucine [extracellular space] → ADP [cytosol] + Phosphate [cytosol] + H+ [cytosol] + L-Isoleucine [cytosol]
   Genes: CHU_RS13960

7. nonpolar-amino-acid-transporting ATPase, EC 3.6.3.22
   H2O [cytosol] + ATP [cytosol] + L-Valine [extracellular space] → ADP [cytosol] + Phosphate [cytosol] + H+ [cytosol] + L-Valine [cytosol]
   Genes: CHU_RS13960

Subsystem: Transport, Inner Membrane